Cardiolipin Biosynthesis CL(i-13:0/i-13:0/i-13:0/i-18:0) (SMP0057344, PW058265)

Organism: Homo sapiens
Category: Metabolite Pathway / Disease

Description:
Cardiolipin (CL) is an important component of the inner mitochondrial membrane where it constitutes about 20% of the total lipid composition. It is essential for the optimal function of numerous enzymes that are involved in mitochondrial energy metabolism. (Wikipedia) Cardiolipin biosynthesis occurs mainly in the mitochondria, but there also exists an alternative synthesis route for CDP-diacylglycerol that takes place in the endoplasmic reticulum. This second route may supplement this pathway. All membrane-localized enzymes are coloured dark green in the image. First, dihydroxyacetone phosphate (or glycerone phosphate) from glycolysis is used by the cytosolic enzyme glycerol-3-phosphate dehydrogenase [NAD(+)] to synthesize sn-glycerol 3-phosphate. Second, the mitochondrial outer membrane enzyme glycerol-3-phosphate acyltransferase esterifies an acyl-group to the sn-1 position of sn-glycerol 3-phosphate to form 1-acyl-sn-glycerol 3-phosphate (lysophosphatidic acid or LPA). Third, the enzyme 1-acyl-sn-glycerol-3-phosphate acyltransferase converts LPA into phosphatidic acid (PA or 1,2-diacyl-sn-glycerol 3-phosphate) by esterifying an acyl-group to the sn-2 position of the glycerol backbone. PA is then transferred to the inner mitochondrial membrane to continue cardiolipin synthesis. Fourth, magnesium-dependent phosphatidate cytidylyltransferase catalyzes the conversion of PA into CDP-diacylglycerol. Fifth, CDP-diacylglycerol--glycerol-3-phosphate 3-phosphatidyltransferase synthesizes phosphatidylglycerophosphate (PGP). Sixth, phosphatidylglycerophosphatase and protein-tyrosine phosphatase dephosphorylates PGP to form phosphatidylglycerol (PG). Last, cardiolipin synthase catalyzes the synthesis of cardiolipin by transferring a phosphatidyl group from a second CDP-diacylglycerol to PG. It requires a divalent metal cation cofactor. Newly synthesized cardiolipins undergo remodeling, a process carried out by the enzyme tafazzin. A mutated tafazzin gene disrupts this post-synthetic remodeling and causes Barth syndrome (BTHS), an X-linked human disease (PMID: 16973164). BTHS patients seem to lack acyl specificity and consequently, many potential cardiolipin species can exist (PMID: 16226238).

Reactions and transport:
1. NADH + Dihydroxyacetone phosphate + Hydrogen Ion => NAD + Glycerol 3-phosphate; catalyst: Glycerol-3-phosphate dehydrogenase [NAD(+)], cytoplasmic (GPD1)
2. Isotridecanoyl-CoA + Glycerol 3-phosphate => Coenzyme A + LPA(i-13:0/0:0); catalyst: Glycerol-3-phosphate acyltransferase 1, mitochondrial (GPAM)
3. LPA(i-13:0/0:0) + Isotridecanoyl-CoA => Coenzyme A + PA(i-13:0/i-13:0); catalyst: 1-acyl-sn-glycerol-3-phosphate acyltransferase epsilon (AGPAT5)
4. Cytidine triphosphate + PA(i-13:0/i-13:0) => CDP-DG(i-13:0/i-13:0) + Pyrophosphate; catalyst: Phosphatidate cytidylyltransferase 2 (CDS2); EC 2.7.7.41
5. CDP-DG(i-13:0/i-13:0) + Glycerol 3-phosphate => Cytidine monophosphate + PGP(i-13:0/i-13:0); catalyst: CDP-diacylglycerol--glycerol-3-phosphate 3-phosphatidyltransferase, mitochondrial (PGS1); EC 2.7.8.5
6. Water + PGP(i-13:0/i-13:0) => Phosphate + PG(i-13:0/i-13:0); catalyst: Phosphatidylglycerophosphatase and protein-tyrosine phosphatase 1 (PTPMT1)
7. CDP-DG(i-13:0/i-18:0) + PG(i-13:0/i-13:0) => Cytidine monophosphate + CL(i-13:0/i-13:0/i-13:0/i-18:0); catalyst: Cardiolipin synthase (CRLS1)

Linked pathways:
Glycolysis via Dihydroxyacetone phosphate

Proteins:
Phosphatidate cytidylyltransferase 2 (CDS2, O95674); Cardiolipin synthase (CRLS1, Q9UJA2); CDP-diacylglycerol--glycerol-3-phosphate 3-phosphatidyltransferase, mitochondrial (PGS1, Q32NB8); Glycerol-3-phosphate acyltransferase 1, mitochondrial (GPAM, Q9HCL2); Glycerol-3-phosphate dehydrogenase [NAD(+)], cytoplasmic (GPD1, P21695); Phosphatidylglycerophosphatase and protein-tyrosine phosphatase 1 (PTPMT1, Q8WUK0); 1-acyl-sn-glycerol-3-phosphate acyltransferase epsilon (AGPAT5, Q9NUQ2)

Metabolites:
CDP-DG(i-13:0/i-13:0); CDP-DG(i-13:0/i-18:0); CL(i-13:0/i-13:0/i-13:0/i-18:0); Coenzyme A; Cytidine monophosphate; Cytidine triphosphate; Dihydroxyacetone phosphate; Glycerol 3-phosphate; Hydrogen Ion; Isotridecanoyl-CoA; LPA(i-13:0/0:0); NAD; NADH; PA(i-13:0/i-13:0); PG(i-13:0/i-13:0); PGP(i-13:0/i-13:0); Phosphate; Pyrophosphate; Water

References:
PMID 16678169, PMID 21173190, PMID 22409430, PMID 18238778, PMID 16460752, PMID 24549054, PMID 7772607, PMID 14702039